One subsystem of iJO1366_ENGINEERED (hscotthinton/COBRApy-based_Metabolic_Modeling_Course), a genome-scale metabolic model of Escherichia coli str. K-12 substr. MG1655: 27 reactions and 34 genes.

- trans-Aconitate <-> cis-Aconitate in the cytoplasm. aconitate isomerase (spontaneous) (EC 5.3.3.7), spontaneous (no gene).
- trans-Aconitate + S-Adenosyl-L-methionine -> E-3-carboxy-2-pentenedioate 6-methyl ester + S-Adenosyl-L-homocysteine in the cytoplasm. Trans-aconitate methyltransferase (EC 2.1.1.144), encoded by tam [b1519].
- phosphatidylethanolamine (dihexadecanoyl, n-C16:0) + applipoprotein -> lipoprotein + 2-Acyl-sn-glycero-3-phosphoethanolamine (n-C16:0) in the periplasm. apolipoprotein N-acyltransferase (phosphatidylethanolamine, periplasm), encoded by lnt [b0657] and lpp [b1677].
- applipoprotein + Phosphatidylglycerol (dihexadecanoyl, n-C16:0) -> 2-Acyl-sn-glycero-3-phosphoglycerol (n-C16:0) + lipoprotein in the periplasm. apolipoprotein N-acyltransferase (phosphatidylglycerol, periplasm), encoded by lnt [b0657] and lpp [b1677].
- ATP + H2O -> ADP + Phosphate + H+ in the cytoplasm. ATP maintenance requirement (EC 3.6.1.15, 3.6.1.3, 3.6.1.5), no gene assigned.
- 2 Hydrogen peroxide -> 2 H2O + O2 in the cytoplasm. catalase (EC 1.11.1.21, 1.11.1.6), encoded by katE [b1732] or katG [b3942]. Closed in the default model.
- CO2 + Ammonium + ATP <-> Carbamoyl phosphate + 2 H+ + ADP in the cytoplasm. Carbamate kinase (EC 2.7.2.2), encoded by ybcF [b0521] or yahI [b0323] or yqeA [b2874].
- NAD+ + Choline -> NADH + H+ + Betaine aldehyde in the cytoplasm. choline dehydrogenase (EC 1.1.1, 1.1.1.1), encoded by betA [b0311].
- NAD+ + H2O + Betaine aldehyde -> NADH + 2 H+ + Glycine betaine in the cytoplasm. betaine-aldehyde dehydrogenase (EC 1.2.1.8), encoded by betB [b0312].
- H2O + NADP+ + Betaine aldehyde -> NADPH + 2 H+ + Glycine betaine in the cytoplasm. betaine-aldehyde dehydrogenase (EC 1.2.1.8), encoded by betB [b0312].
- Hydrogen cyanide + Thiosulfate -> H+ + Sulfite + Thiocyanate in the cytoplasm. Cyanide sulfurtransferase (EC 2.8.1.1), encoded by glpE [b3425].
- Ubiquinone-8 [cytoplasm] + periplasmic protein disulfide isomerase I (reduced) [periplasm] -> Ubiquinol-8 [cytoplasm] + periplasmic protein disulfide isomerase I (oxidized) [periplasm]. DsbA protein reoxidation reaction (aerobic), encoded by dsbA [b3860] and dsbB [b1185].
- periplasmic protein disulfide isomerase I (reduced) [periplasm] + Menaquinone 8 [cytoplasm] -> periplasmic protein disulfide isomerase I (oxidized) [periplasm] + Menaquinol 8 [cytoplasm]. DsbA protein reoxidation reaction (anaerobic), encoded by dsbA [b3860] and dsbB [b1185].
- 2 Reduced glutathione + protein disulfide isomerase II (oxidized) -> Oxidized glutathione + protein disulfide isomerase II (reduced) in the periplasm. DsbC:glutathione thiotransferase, encoded by dsbC [b2893].
- fused thiol:disulfide interchange protein (oxidized) + Reduced thioredoxin -> Oxidized thioredoxin + fused thiol:disulfide interchange protein (reduced) in the cytoplasm. DsbD reductase, encoded by (dsbD [b4136] and trxC [b2582]) or (dsbD [b4136] and trxA [b3781]).
- 2 Reduced glutathione + periplasmic disulfide isomerase/thiol-disulphide oxidase (oxidized) -> Oxidized glutathione + periplasmic disulfide isomerase/thiol-disulphide oxidase (reduced) in the periplasm. DsbG:glutathione thiotransferase, encoded by dsbG [b0604].
- NADPH + 2 flavodoxin semi oxidized -> NADP+ + H+ + 2 Flavodoxin reduced in the cytoplasm. flavodoxin reductase (NADPH), encoded by (fldA [b0684] and fpr [b3924]) or (fldB [b2895] and fpr [b3924]).
- 2 Reduced glutathione + glutaredoxin (oxidized) -> Oxidized glutathione + glutaredoxin (reduced) in the cytoplasm. glutaredoxin reductase (EC 1.8.4.2), encoded by grxB [b1064] or grxC [b3610] or grxD [b1654] or grxA [b0849].
- 2 Reduced glutathione + Hydrogen peroxide -> 2 H2O + Oxidized glutathione in the cytoplasm. glutathione peridoxase (EC 1.11.1.9), encoded by btuE [b1710].
- CO2 + H2O <-> H+ + Bicarbonate in the cytoplasm. HCO3 equilibration reaction (EC 4.2.1.1), encoded by can [b0126] or cynT [b0339].
- Oxalureate + Phosphate -> Oxamate + Carbamoyl phosphate in the cytoplasm. oxamate transcarbamoylase (EC 2.1.3.5), no gene assigned.
- Phosphonate + H2O -> H2 + Phosphate in the periplasm. Phosphonate hydrogenase (periplasm), encoded by phoA [b0383].
- Selenide + H2O + ATP -> Phosphate + AMP + Selenophosphate in the cytoplasm. Selenophosphate synthase (EC 2.7.9.3), encoded by selD [b1764].
- 2 Superoxide anion + 2 H+ -> O2 + Hydrogen peroxide in the cytoplasm. superoxide dismutase (EC 1.15.1.1), encoded by sodA [b3908] or sodB [b1656]. Closed in the default model.
- 2 Superoxide anion + 2 H+ -> Hydrogen peroxide + O2 in the periplasm. superoxide dismutase (EC 1.15.1.1), encoded by sodC [b1646]. Closed in the default model.
- Hydrogen peroxide + Reduced thioredoxin -> Oxidized thioredoxin + 2 H2O in the cytoplasm. hydrogen peroxide reductase (thioredoxin) (EC 1.11.1.15, 1.11.1.16), encoded by (bcp [b2480] and trxA [b3781]) or (bcp [b2480] and trxC [b2582]) or btuE [b1710].
- O2 + Urate + 2 H2O -> Hydrogen peroxide + Allantoin + CO2 in the cytoplasm. uricase (EC 1.7.3.3), no gene assigned.

Genes: tam, lnt, lpp, betB, katE, katG, ybcF, yahI, yqeA, betA, glpE, dsbA, dsbB, dsbC, dsbD, trxC, trxA, dsbG, fldA, fpr, fldB, grxB, grxC, grxD, grxA, btuE, can, cynT, phoA, selD, sodA, sodB, sodC, bcp

Subsystem: Unassigned